Phenylalanine metabolism in Hoylesella enoeca
Subsystem of 76123.5 (emmamglass/PATHGENN), a genome-scale metabolic model of Hoylesella enoeca. It holds 7 reactions and 11 genes.
The model file names no subsystems; reactions are grouped by the subsystem or pathway that their identifiers have in BiGG, VMH, KEGG or MetaCyc, so a group may be only a fragment of its pathway.
Identifiers like peo:AS203_07160 are KEGG genes, often of other species, which seem to stand in for this genome's matching genes.

- S-Adenosyl-L-methionine + Caffeoyl-CoA <-> S-Adenosyl-homocysteine + Feruloyl-CoA + H+ in the cytosol. Caffeoyl-CoA O-methyltransferase (EC 2.1.1.104), encoded by peo:AS203_07160.
- L-Glutamate + Phenylpyruvate <-> 2-Oxoglutarate + L-Phenylalanine in the cytosol. Phenylalanine Transaminase (EC 2.6.1.1, 2.6.1.5, 2.6.1.57), encoded by peo:AS203_02370 or mdv:C5Q96_00430 or peo:AS203_04045 or peo:AS203_10930.
- 2-Phenylacetamide + H2O + H+ <-> NH3 + PACT in the cytosol. 2-phenylacetamide amidohydrolase (EC 3.5.1.4), encoded by lagg:B0E33_10030 or vei:Veis_0353.
- PACT + ATP + CoA -> Phenylacetyl-CoA + PPi + AMP + 2 H+ in the cytosol. Phenylacetate-Coa Ligase (EC 6.2.1.30), encoded by dba:Dbac_1405 or peo:AS203_11510.
- NADPH + O2 + H+ + Phenylacetyl-CoA -> H2O + NADP + 2-(1,2-Epoxy-1,2-dihydrophenyl)acetyl-CoA in the cytosol. Phenylacetyl-Coa:Oxygen Oxidoreductase (1,2-Epoxidizing) (EC 1.14.13.149), encoded by far:ABE41_003835.
- (5Z)-7-carboxy-3-oxohept-5-enoyl-CoA + CoA <-> 5-Carboxy-2-pentenoyl-CoA + Acetyl-CoA in the cytosol. 3-oxo-5,6-dehydrosuberyl-CoA thiolase (EC 2.3.1.16), encoded by aalg:AREALGSMS7_02917.
- 2-Oxepin-2(3H)-ylideneacetyl-CoA -> 2-(1,2-Epoxy-1,2-dihydrophenyl)acetyl-CoA in the cytosol. 2-(1,2-Epoxy-1,2-Dihydrophenyl)Acetyl-Coa Isomerase (EC 5.3.3.18), encoded by aalg:AREALGSMS7_02917.